EMBL GEMs Prevotella buccae ATCC 33574: Reactions with no subsystem
Organism: Prevotella buccae ATCC 33574
10 reactions and 8 genes.

reaction | equation | compartment | EC | gene rule | PMID
CYSTAi: Cysteine transaminase irreversible | L-Glutamate + Mercaptopyruvate -> 2-Oxoglutarate + L-Cysteine | cytosol | 2.6.1.3 | - | -
SCYSSL_1: SCYSSL | 2 Reduced glutathione + S-Sulfo-L-cysteine <-> L-Cysteine + Oxidized glutathione + H+ + Sulfite | cytosol | - | - | -
Growth: Biomass reaction | 0.000215957 10-Formyltetrahydrofolate + 0.497466 L-Alanine + 0.000215957 S-Adenosyl-L-methionine + 0.286451 L-Arginine + 0.233442 L-Asparagine + 0.233442 L-Aspartate + 52.4155 ATP + 0.00504062 Calcium + 0.00504062 Chloride + 0.000557809 CoA + 9.68419e-05 Co2+ + 0.129292 CTP + 0.000686609 Cu2+ + 0.0886878 L-Cysteine + 0.0253397 DATP + 0.0261638 DCTP + 0.0261638 DGTP + 0.0253397 DTTP + 0.000215957 FAD + 0.00650293 Fe2+ + 0.00756142 Fe3+ + 0.254849 L-Glutamine + 0.254849 L-Glutamate + 0.59329 Glycine + 0.208303 GTP + 47.0666 H2O + 0.0917461 L-Histidine + 0.281354 L-Isoleucine + 0.189029 Potassium + 0.436303 L-Leucine + 0.332324 L-Lysine + 0.148832 L-Methionine + 0.00840103 Magnesium + 0.000215957 5,10-Methylenetetrahydrofolate + 0.000669178 Mn2+ + 9.68419e-05 Menaquinol 8 + 0.00177318 NAD+ + 0.000432883 NADP+ + 0.179414 L-Phenylalanine + 0.214074 L-Proline + 0.000215957 Pyridoxal 5'-phosphate + 0.000215957 Riboflavin + 0.208977 L-Serine + 0.004201 Sulfate + 0.000215957 5,6,7,8-Tetrahydrofolate + 0.000215957 Thiamine diphosphate + 0.245675 L-Threonine + 0.0550478 L-Tryptophan + 0.133541 L-Tyrosine + 0.0968419 Undecaprenyl-diphospho-N-acetylmuramoyl-(N-acetylglucosamine)-L-ala-D-glu-meso-2,6-diaminopimeloyl-D-ala-D-ala + 0.139553 UTP + 0.409798 L-Valine + 0.000330231 Zinc -> 52.2462 ADP + 52.2462 H+ + 52.242 Phosphate + 0.749462 Diphosphate | cytosol | - | - | -
GTHPe_1: Glutathione peroxidase | Oxidized glutathione + 2 H2O <-> 2 Reduced glutathione + Hydrogen peroxide | extracellular space | - | HMPREF6485_RS06580 [WP_004345538_1] | -
ICH: IMP cyclohydrolase | 5-Formamido-1-(5-phospho-D-ribosyl)imidazole-4-carboxamide -> H2O + IMP | cytosol | 3.5.4.10 | HMPREF6485_RS00775 [WP_004344055_1] | -
PGK_1: Phosphoglycerate kinase | 3-Phospho-D-glyceroyl phosphate + ADP <-> 3-Phospho-D-glycerate + ATP | cytosol | - | HMPREF6485_RS08505 [WP_004340896_1] | -
PGM_1: Phosphoglycerate mutase | 3-Phospho-D-glycerate <-> D-Glycerate 2-phosphate | cytosol | 5.4.2.12 | gpmI [WP_004344293_1] or HMPREF6485_RS06570 [WP_007411549_1] | -
XYLI2i: Xylose isomerase | D-Fructose -> D-Glucose | cytosol | 5.3.1.5 | xylA [WP_004346800_1] | -
FRNDPR2r_1: Ferredoxin : nadp reductase | H+ + NADH + 2 NADP+ + Ferredoxin (reduced form 4:2) -> NAD+ + 2 NADPH + Ferredoxin (oxidized form 4:2) | cytosol | - | HMPREF6485_RS08760 [WP_004346052_1] | -
POR_2: Pyruvate synthase | CoA + Pyruvate + Ferredoxin (oxidized form 4:2) <-> Acetyl-CoA + CO2 + H+ + Ferredoxin (reduced form 4:2) | cytosol | - | nifJ [WP_044125943_1] | -